Bacteroides_thetaiotaomicron_VPI_5482&Escherichia_coli_str_K_12_substr_MG1655 (Aruldoss-Immanuel/Community_model): Nucleotide sugar metabolism
Organism: Bacteroides thetaiotaomicron
4 reactions and 12 genes.

- dTTP + D-Glucose 1-phosphate + H+ → dTDP-glucose(2-) + Diphosphate in the c org1. Glucose-1-Phosphate Thymidylyltransferase, encoded by 6666666.58896.peg.485_org1 or 6666666.58896.peg.2161_org1.
- dTDP-glucose(2-) → dTDP-4-dehydro-6-deoxy-alpha-D-glucose(2-) + H2O in the c org1. DTDPglucose 4, 6-Dehydratase, encoded by 6666666.58896.peg.3076_org1 or 6666666.58896.peg.1113_org1 or 6666666.58896.peg.2160_org1 or 6666666.58896.peg.1437_org1 or 6666666.58896.peg.488_org1.
- dTTP + D-Glucose 1-phosphate + H+ → dTDP-glucose(2-) + Diphosphate in the c org2. Glucose-1-Phosphate Thymidylyltransferase, encoded by 511145.12.peg.2116_org2 or 511145.12.peg.370_org2 or 511145.12.peg.3905_org2.
- dTDP-glucose(2-) → dTDP-4-dehydro-6-deoxy-alpha-D-glucose(2-) + H2O in the c org2. DTDPglucose 4, 6-Dehydratase, encoded by 511145.12.peg.2118_org2 or 511145.12.peg.3904_org2.